Path2Models BMID000000142400: Phosphonate and phosphinate metabolism
Organism: Enterococcus casseliflavus EC20
2 reactions and 2 genes.
The model assigns no subsystems; reactions are grouped by the KEGG pathway of their KEGG reaction, so a group may be only a fragment of its pathway. Arrows are two-way because the pipeline did not curate directions.

reaction | equation | compartment | EC | gene rule | PMID
Phosphonoacetate phosphonohydrolase | H2O + hydrogen phosphonatoacetate(2-) <-> H(+) + acetate + phosphate | intracellular | 3.11.1.2 | ECBG_02563 | -
acetyl-CoA:demethylphosphinothricin N-acetyltransferase | H(+) + CoA + N-acetyl demethylphosphinothricin <-> acetyl-CoA(4-) + demethyl-phosphinothricin | intracellular | 2.3.1.- | ECBG_00639 | -